Exchange and demand reactions in Helicobacter pylori XZ274
Subsystem of 1127122.3 (emmamglass/PATHGENN), a genome-scale metabolic model of Helicobacter pylori XZ274. It holds 53 reactions.

Boundary reactions, extracellular, both ways: Folate; Mn2+; BIOT; L-Proline; Deoxycytidine; Tetrathionate; Citrulline; 2-Oxoglutarate; L-Histidine; Oxalate; Co2+; Nitrate; Fe2+; Ca2+; L-Valine; L-Phenylalanine; Thiamin; L-Leucine; Mg; D-Fructose; Pyridoxol; L-Methionine; L-Asparagine; Na+; PAN; Oxaloacetate; L-Threonine; Cl-; L-Tryptophan; Nicotinamide; L-Tyrosine; L-Cysteine; K+; Guanosine; Adenosine; Phosphate; Riboflavin; N2; H+; Nitrite; H2O; Menaquinol 8; L-Alanine; L-Arginine; L-Aspartate; L-Glutamine; L-Glutamate; Glycine; L-Isoleucine; L-Lysine; L-Serine; D-Glucose.
Boundary reactions, cytosol, leaves the system: Biomass.